# Monobactam biosynthesis - Xanthomonas oryzae pv. oryzicola CFBP7342
KEGG pathway xoz00261
Organism: Xanthomonas oryzae pv. oryzicola CFBP7342 (Prokaryotes > Bacteria > other Gammaproteobacteria > Xanthomonas)
Derived from the reference map by orthology, which does not show that the pathway is active here.
Only part of this genome's gene assignments is listed here.
Class: Metabolism > Biosynthesis of other secondary metabolites

Monobactams are beta-lactam antibiotics containing a monocyclic beta-lactam nucleus, which is structurally different from penicillin and cephalosporin core structures with another fused ring. This diagram shows biosynthesis of nocardicin A, a naturally occurring monobactam, via the pentapeptide formed by condensation of L-4-hydroxyphenylglycine (L-pHPG), L-arginine and L-serine. Other naturally occurring monobactams are also shown but the biosynthetic pathway is not yet fully characterized. Sulfazecin and other 3-aminomonobactamic acid derivatives are derived from serine or threonine, and tabtoxinine-beta-lactam is a phytotoxin. Aztreonam, a synthetic monobactam originally isolated as SQ 26,180 from Chromobacterium violaceum, is the first clinically used monobactam.

Reactions:
* L-Aspartate => 4-Phospho-L-aspartate. ATP + L-Aspartate <=> ADP + 4-Phospho-L-aspartate (R00480, EC 2.7.2.4). Catalysed by bifunctional aspartokinase / homoserine dehydrogenase 1: BE73_10445; bifunctional diaminopimelate decarboxylase / aspartate kinase: BE73_15885.
* Sulfate => Adenylyl sulfate. ATP + Sulfate <=> Diphosphate + Adenylyl sulfate (R00529, EC 2.7.7.4). Catalysed by bifunctional enzyme CysN/CysC: BE73_17965; sulfate adenylyltransferase subunit 2: BE73_17970.
* Pyruvate + L-Aspartate 4-semialdehyde => (2S,4S)-4-Hydroxy-2,3,4,5-tetrahydrodipicolinate. L-Aspartate 4-semialdehyde + Pyruvate <=> (2S,4S)-4-Hydroxy-2,3,4,5-tetrahydrodipicolinate + H2O (R10147, EC 4.3.3.7). Catalysed by 4-hydroxy-tetrahydrodipicolinate synthase: BE73_10210.
* (2S,4S)-4-Hydroxy-2,3,4,5-tetrahydrodipicolinate => 2,3,4,5-Tetrahydrodipicolinate. 2,3,4,5-Tetrahydrodipicolinate + NAD+ + H2O <=> (2S,4S)-4-Hydroxy-2,3,4,5-tetrahydrodipicolinate + NADH + H+ (R04198, EC 1.17.1.8). Catalysed by 4-hydroxy-tetrahydrodipicolinate reductase: BE73_10715.
* (2S,4S)-4-Hydroxy-2,3,4,5-tetrahydrodipicolinate => 2,3,4,5-Tetrahydrodipicolinate. 2,3,4,5-Tetrahydrodipicolinate + NADP+ + H2O <=> (2S,4S)-4-Hydroxy-2,3,4,5-tetrahydrodipicolinate + NADPH + H+ (R04199, EC 1.17.1.8). Catalysed by 4-hydroxy-tetrahydrodipicolinate reductase: BE73_10715.

Other genes on the map:
* BE73_14655: aspartate-semialdehyde dehydrogenase [K00133; EC 1.2.1.11]
